One subsystem of KBase model GCF_000007725.1, a genome-scale metabolic model of Buchnera aphidicola str. Bp (Baizongia pistaciae): 9 reactions and 3 genes.
The model file names no subsystems; reactions are grouped by the subsystem or pathway that their identifiers have in BiGG, VMH, KEGG or MetaCyc, so a group may be only a fragment of its pathway.

- ATP + L-Aspartate + Citrulline ⇌ PPi + AMP + 2 H+ + L-Argininosuccinate in the cytosol. L-Citrulline:L-aspartate ligase (AMP-forming) (EC 6.3.4.5), encoded by BBP_RS00245.
- L-Argininosuccinate ⇌ L-Arginine + Fumarate in the cytosol. 2-(Nomega-L-arginino)succinate arginine-lyase (fumarate-forming) (EC 4.3.2.1), encoded by BBP_RS00250.
- CO2 + NH3 + L-Aspartate → H2O + 2 H+ + N-Carbamoyl-L-aspartate in the cytosol. N-Carbamoyl-L-aspartate amidohydrolase (EC 3.5.1.7), no gene assigned.
- NADH + NH3 + Pyruvate + H+ → H2O + NAD + L-Alanine in the cytosol. L-Alanine:NAD+ oxidoreductase (deaminating) (EC 1.4.1.1), no gene assigned.
- ATP + NH3 + L-Aspartate → PPi + AMP + 2 H+ + L-Asparagine in the cytosol. L-Aspartate:ammonia ligase (AMP-forming) (EC 6.3.1.1, 6.3.5.4), no gene assigned.
- NADPH + NH3 + 2-Oxoglutarate + H+ → H2O + NADP + L-Glutamate in the cytosol. L-Glutamate:NADP+ oxidoreductase (deaminating) (EC 1.4.1.3, 1.4.1.4), no gene assigned.
- L-Glutamine + D-fructose-6-phosphate ⇌ L-Glutamate + D-Glucosamine phosphate in the cytosol. L-glutamine:D-fructose-6-phosphate isomerase (deaminating) (EC 2.6.1.16), encoded by BBP_RS00140.
- NADH + L-Glutamate + H+ → 2 H2O + NAD + 1-Pyrroline-5-carboxylate in the cytosol. (S)-1-pyrroline-5-carboxylate:NAD+ oxidoreductase (EC 1.5.1.12), no gene assigned.
- ATP + NH3 + L-Glutamate → ADP + Phosphate + L-Glutamine + H+ in the cytosol. L-Glutamate:ammonia ligase (ADP-forming) (EC 6.3.1.2), no gene assigned.

Subsystem: Alanine, aspartate and glutamate metabolism